iEcSMS35_1347 (pascalaldo/bigg_models_data): Citric Acid Cycle
Organism: an organism or community that the file does not name
14 reactions and 21 genes.
The model file names no subsystems; reactions are grouped by the subsystem or pathway that their identifiers have in BiGG, VMH, KEGG or MetaCyc, so a group may be only a fragment of its pathway.

- 2-Demethylmenaquinol 8 + Fumarate -> 2-Demethylmenaquinone 8 + Succinate in the cytosol. fumarate reductase (EC 1.3.99.1), encoded by EcSMS35_4622 and EcSMS35_4623 and EcSMS35_4624 and EcSMS35_4625.
- ATP + CoA + Succinate <-> ADP + Phosphate + Succinyl-CoA in the cytosol. succinyl-CoA synthetase (ADP-forming) (EC 6.2.1.5), encoded by EcSMS35_0740 and EcSMS35_0741.
- Fumarate + H2O <-> L-Malate in the cytosol. fumarase (EC 4.2.1.2), encoded by EcSMS35_1587 or EcSMS35_1589.
- L-Malate + NAD+ <-> H+ + NADH + Oxaloacetate in the cytosol. malate dehydrogenase (EC 1.1.1.299, 1.1.1.37), encoded by EcSMS35_3532.
- Acetyl-CoA + H2O + Oxaloacetate -> Citrate + CoA + H+ in the cytosol. citrate synthase (EC 2.3.3.1, 2.3.3.16, 2.3.3.3), encoded by EcSMS35_0732.
- Citrate <-> cis-Aconitate + H2O in the cytosol. aconitase (half-reaction A, Citrate hydro-lyase) (EC 4.2.1.3), encoded by EcSMS35_0128 or EcSMS35_1853.
- cis-Aconitate + H2O <-> Isocitrate in the cytosol. aconitase (half-reaction B, Isocitrate hydro-lyase) (EC 4.2.1.3), encoded by EcSMS35_0128 or EcSMS35_1853.
- Isocitrate + NADP+ <-> 2-Oxoglutarate + CO2 + NADPH in the cytosol. isocitrate dehydrogenase (NADP) (EC 1.1.1.42), encoded by EcSMS35_1989.
- 2-Oxoglutarate + CoA + NAD+ -> CO2 + NADH + Succinyl-CoA in the cytosol. 2-Oxogluterate dehydrogenase (EC 1.2.1.52, 1.2.4.2, 1.8.1.4), encoded by EcSMS35_0126 and EcSMS35_0738 and EcSMS35_0739.
- Citrate -> Acetate + Oxaloacetate in the cytosol. Citrate lyase (EC 4.1.3.6), encoded by (EcSMS35_0634 and EcSMS35_0635 and EcSMS35_0636) and EcSMS35_0633.
- L-Malate + O2 <-> Hydrogen peroxide + Oxaloacetate in the cytosol. malate oxidase (EC 1.1.5.4), no gene assigned.
- L-Malate + Ubiquinone-8 -> Oxaloacetate + Ubiquinol-8 in the cytosol. Malate dehydrogenase (ubiquinone 8 as acceptor), encoded by EcSMS35_2359.
- L-Malate + Menaquinone 8 -> Menaquinol 8 + Oxaloacetate in the cytosol. Malate dehydrogenase (menaquinone 8 as acceptor), encoded by EcSMS35_2359.
- Fumarate + Menaquinol 8 -> Menaquinone 8 + Succinate in the cytosol. fumarate reductase, encoded by EcSMS35_4622 and EcSMS35_4623 and EcSMS35_4624 and EcSMS35_4625.